One subsystem of blankName (saracardoso/Metabolic_Models), a genome-scale metabolic model of Homo sapiens: 62 reactions and 71 genes.

- 2 H+ + O2 + testosterone → 19-hydroxytestosterone + H2O in the cytosol. MAR02029 (EC 1.14.14.1), encoded by CYP3A43 or CYP2D6 or CYP3A5 or CYP2C18 or CYP2E1 or CYP2J2 or CYP19A1 or CYP1B1 or CYP2C9 or CYP2C8 or CYP1A1 or CYP1A2 or CYP4B1 or CYP2U1 or CYP3A4 or CYP3A7 or CYP2C19 or CYP2S1 or CYP4F11 or CYP4Z1 or CYP4F12 or CYP4X1 or CYP4F8 or CYP2B6 or CYP2F1 or CYP2A13 or CYP2A7 or CYP2A6 or CYP3A7-CYP3A51P. Closed in the default model.
- 19-hydroxytestosterone + 2 H+ + O2 → 19-oxo-testosterone + 2 H2O in the cytosol. MAR02030 (EC 1.14.14.1), encoded by CYP3A43 or CYP2D6 or CYP3A5 or CYP2C18 or CYP2E1 or CYP2J2 or CYP19A1 or CYP1B1 or CYP2C9 or CYP2C8 or CYP1A1 or CYP1A2 or CYP4B1 or CYP2U1 or CYP3A4 or CYP3A7 or CYP2C19 or CYP2S1 or CYP4F11 or CYP4Z1 or CYP4F12 or CYP4X1 or CYP4F8 or CYP2B6 or CYP2F1 or CYP2A13 or CYP2A7 or CYP2A6 or CYP3A7-CYP3A51P. Closed in the default model.
- 19-oxo-testosterone + NADPH + O2 → estradiol-17beta + formate + H2O + NADP+ in the cytosol. MAR02031 (EC 1.14.14.1), encoded by CYP3A43 or CYP2D6 or CYP3A5 or CYP2C18 or CYP2E1 or CYP2J2 or CYP19A1 or CYP1B1 or CYP2C9 or CYP2C8 or CYP1A1 or CYP1A2 or CYP4B1 or CYP2U1 or CYP3A4 or CYP3A7 or CYP2C19 or CYP2S1 or CYP4F11 or CYP4Z1 or CYP4F12 or CYP4X1 or CYP4F8 or CYP2B6 or CYP2F1 or CYP2A13 or CYP2A7 or CYP2A6 or CYP3A7-CYP3A51P. MetaNetX MNXR135211. Closed in the default model.
- estradiol-17beta + H+ + NADPH + O2 → 2-hydroxyestradiol-17beta + H2O + NADP+ in the cytosol. MAR02042 (EC 1.14.14.1), encoded by CYP3A43 or CYP2D6 or CYP3A5 or CYP2C18 or CYP2E1 or CYP2J2 or CYP19A1 or CYP1B1 or CYP2C9 or CYP2C8 or CYP1A1 or CYP1A2 or CYP4B1 or CYP2U1 or CYP3A4 or CYP3A7 or CYP2C19 or CYP2S1 or CYP4F11 or CYP4Z1 or CYP4F12 or CYP4X1 or CYP4F8 or CYP2B6 or CYP2F1 or CYP2A13 or CYP2A7 or CYP2A6. PMID 9380738. KEGG R03090; MetaNetX MNXR103767.
- 2-hydroxy-3-methoxy-17beta-estradiol + H+ + SAH ⇌ 2-hydroxyestradiol-17beta + SAM in the cytosol. MAR02044 (EC 2.1.1.6), encoded by COMT or LRRC51 or TOMT. PMID 9380738, 11559542, 9380738, 11559542, 11559542, 9380738, 9380738, 11559542. KEGG R04764; MetaNetX MNXR103524.
- 2-hydroxyestradiol-17beta + SAM ⇌ 2-methoxyestradiol-17beta + H+ + SAH in the cytosol. MAR02045 (EC 2.1.1.6), encoded by COMT or LRRC51 or TOMT. PMID 11559542. KEGG R04764; MetaNetX MNXR103664.
- 17beta-estradiol-2,3-semiquinone + 2 H2O ⇌ 2-hydroxyestradiol-17beta + H+ + H2O2 in the cytosol. MAR02099 (EC 1.11.1.7, 1.11.1.8, 1.11.2.2), encoded by MPO or TPO or PRDX6 or EPX or LPO.
- estradiol-17beta + H+ + NADPH + O2 → 4-hydroxy-17beta-estradiol + H2O + NADP+ in the cytosol. MAR02046 (EC 1.14.13.67), encoded by CYP3A4. PMID 1449532, 9380738, 9380738, 1449532, 1449532, 9380738, 9380738, 1449532. MetaNetX MNXR102261.
- 4-hydroxy-17beta-estradiol + SAM ⇌ 4-methoxy-17beta-estradiol + H+ + SAH in the cytosol. MAR02048 (EC 2.1.1.6), encoded by COMT or LRRC51 or TOMT. PMID 9380738, 11559542, 11559542, 11559542, 11559542, 9380738, 9380738, 9380738. MetaNetX MNXR103525.
- 17beta-estradiol-3,4-semiquinone + 2 H2O ⇌ 4-hydroxy-17beta-estradiol + H2O2 in the cytosol. MAR02088 (EC 1.11.1.7, 1.11.1.8, 1.11.2.2), encoded by MPO or TPO or PRDX6 or EPX or LPO.
- 4-androstene-3,17-dione + 2 H+ + O2 → 19-hydroxyandrostenedione + H2O in the cytosol. MAR02032 (EC 1.14.14.1), encoded by CYP3A43 or CYP2D6 or CYP3A5 or CYP2C18 or CYP2E1 or CYP2J2 or CYP19A1 or CYP1B1 or CYP2C9 or CYP2C8 or CYP1A1 or CYP1A2 or CYP4B1 or CYP2U1 or CYP3A4 or CYP3A7 or CYP2C19 or CYP2S1 or CYP4F11 or CYP4Z1 or CYP4F12 or CYP4X1 or CYP4F8 or CYP2B6 or CYP2F1 or CYP2A13 or CYP2A7 or CYP2A6 or CYP3A7-CYP3A51P. KEGG R04759. Closed in the default model.
- 19-hydroxyandrostenedione + 2 H+ + O2 → 19-oxoandrostenedione + 2 H2O in the cytosol. MAR02033 (EC 1.14.14.1), encoded by CYP3A43 or CYP2D6 or CYP3A5 or CYP2C18 or CYP2E1 or CYP2J2 or CYP19A1 or CYP1B1 or CYP2C9 or CYP2C8 or CYP1A1 or CYP1A2 or CYP4B1 or CYP2U1 or CYP3A4 or CYP3A7 or CYP2C19 or CYP2S1 or CYP4F11 or CYP4Z1 or CYP4F12 or CYP4X1 or CYP4F8 or CYP2B6 or CYP2F1 or CYP2A13 or CYP2A7 or CYP2A6 or CYP3A7-CYP3A51P. Closed in the default model.
- 19-oxoandrostenedione + NADPH + O2 → estrone + formate + H2O + NADP+ in the cytosol. MAR02034 (EC 1.14.14.1), encoded by CYP3A43 or CYP2D6 or CYP3A5 or CYP2C18 or CYP2E1 or CYP2J2 or CYP19A1 or CYP1B1 or CYP2C9 or CYP2C8 or CYP1A1 or CYP1A2 or CYP4B1 or CYP2U1 or CYP3A4 or CYP3A7 or CYP2C19 or CYP2S1 or CYP4F11 or CYP4Z1 or CYP4F12 or CYP4X1 or CYP4F8 or CYP2B6 or CYP2F1 or CYP2A13 or CYP2A7 or CYP2A6 or CYP3A7-CYP3A51P. KEGG R02351; MetaNetX MNXR134312. Closed in the default model.
- estrone + H+ + NADPH → estradiol-17beta + NADP+ in the cytosol. MAR02036 (EC 1.1.1.62), encoded by HSD17B6 or HSD17B2 or HSD17B1 or HSD17B7 or HSD17B12 or HSD17B11 or HSD17B8. PMID 19027824. KEGG R02353; MetaNetX MNXR100715. Closed in the default model.
- estrone + PAPS → estrone 3-sulfate + H+ + PAP in the cytosol. MAR02037 (EC 2.8.2.4), encoded by SULT1E1 or SULT1A1 or SULT1A3. KEGG R02350; MetaNetX MNXR107457. Closed in the default model.
- estrone 3-sulfate + H2O → estrone + H+ + sulfate in the cytosol. MAR02038 (EC 3.1.6.1, 3.1.6.2), encoded by ARSD or STS or ARSL. Rhea 31056, 31055; KEGG R03980; MetaNetX MNXR108566.
- estrone + H+ + NADPH + O2 → 4-hydroxyestrone + H2O + NADP+ in the cytosol. MAR02049 (EC 1.14.13.67), encoded by CYP3A4. PMID 9380738, 1449532, 9380738, 9380738, 9380738, 1449532, 1449532, 1449532. MetaNetX MNXR103522.
- 4-hydroxyestrone + SAM ⇌ 4-methoxyestrone + H+ + SAH in the cytosol. MAR02052 (EC 2.1.1.6), encoded by COMT or LRRC51 or TOMT. PMID 9380738, 11559542, 11559542, 11559542, 9380738, 11559542, 9380738, 9380738. MetaNetX MNXR103526.
- 4-hydroxyestrone + H+ + H2O2 ⇌ estrone-3,4-semiquinone + 2 H2O in the cytosol. MAR02076 (EC 1.11.1.7, 1.11.1.8, 1.11.2.2), encoded by MPO or TPO or PRDX6 or EPX or LPO.
- estrone-3,4-semiquinone + O2 → estrone-3,4-quinone + H+ + O2- in the cytosol. MAR02079, no gene assigned. PMID 9380738, 9380738, 9380738. MetaNetX MNXR103533.
- 4-hydroxyestrone-2-S-glutathione ⇌ estrone-3,4-quinone + GSH in the cytosol. MAR02083 (EC 2.5.1.18), encoded by MGST1 or GSTO2 or GSTP1 or MGST2 or GSTT2 or GSTZ1 or GSTT2B or GSTM1 or GSTM5 or GSTM3 or MGST3 or GSTO1 or HPGDS or GSTM4 or GSTA4 or GSTA3 or GSTA5 or GSTK1 or GSTM2 or GSTA1 or GSTA2. PMID 9380738, 12119004, 12119004, 12119004, 9380738, 12119004, 9380738, 9380738. MetaNetX MNXR103550.
- 2-hydroxyestrone-1-S-glutathione ⇌ estrone-2,3-quinone + GSH in the cytosol. MAR02068 (EC 2.5.1.18), encoded by MGST1 or GSTO2 or GSTP1 or MGST2 or GSTT2 or GSTZ1 or GSTT2B or GSTM1 or GSTM5 or GSTM3 or MGST3 or GSTO1 or HPGDS or GSTM4 or GSTA4 or GSTA3 or GSTA5 or GSTK1 or GSTM2 or GSTA1 or GSTA2. PMID 9380738, 12119004, 12119004, 12119004, 12119004, 9380738, 9380738, 9380738. MetaNetX MNXR103548.
- 2-hydroxyestrone-4-S-glutathione ⇌ estrone-2,3-quinone + GSH in the cytosol. MAR02072 (EC 2.5.1.18), encoded by MGST1 or GSTO2 or GSTP1 or MGST2 or GSTT2 or GSTZ1 or GSTT2B or GSTM1 or GSTM5 or GSTM3 or MGST3 or GSTO1 or HPGDS or GSTM4 or GSTA4 or GSTA3 or GSTA5 or GSTK1 or GSTM2 or GSTA1 or GSTA2. PMID 9380738. MetaNetX MNXR103651.
- 17beta-estradiol-3,4-quinone + GSH ⇌ 4-hydroxy-17beta-estradiol-2-S-glutathione in the cytosol. MAR02095 (EC 2.5.1.18), encoded by MGST1 or GSTO2 or GSTP1 or MGST2 or GSTT2 or GSTZ1 or GSTT2B or GSTM1 or GSTM5 or GSTM3 or MGST3 or GSTO1 or HPGDS or GSTM4 or GSTA4 or GSTA3 or GSTA5 or GSTK1 or GSTM2 or GSTA1 or GSTA2. PMID 12119004, 9380738, 9380738, 12119004, 9380738, 12119004, 9380738, 12119004. MetaNetX MNXR103549.
- 17beta-estradiol-2,3-quinone + GSH ⇌ 2-hydroxy-17beta-estradiol-4-S-glutathione in the cytosol. MAR02106 (EC 2.5.1.18), encoded by MGST1 or GSTO2 or GSTP1 or MGST2 or GSTT2 or GSTZ1 or GSTT2B or GSTM1 or GSTM5 or GSTM3 or MGST3 or GSTO1 or HPGDS or GSTM4 or GSTA4 or GSTA3 or GSTA5 or GSTK1 or GSTM2 or GSTA1 or GSTA2. PMID 9705753. MetaNetX MNXR103529.
- 17beta-estradiol-2,3-quinone + GSH ⇌ 2-hydroxy-17beta-estradiol-1-S-glutathione in the cytosol. MAR02110 (EC 2.5.1.18), encoded by MGST1 or GSTO2 or GSTP1 or MGST2 or GSTT2 or GSTZ1 or GSTT2B or GSTM1 or GSTM5 or GSTM3 or MGST3 or GSTO1 or HPGDS or GSTM4 or GSTA4 or GSTA3 or GSTA5 or GSTK1 or GSTM2 or GSTA1 or GSTA2. PMID 9380738. MetaNetX MNXR103650.
- estrone + H+ + NADPH + O2 → 16alpha-hydroxyestrone + H2O + NADP+ in the cytosol. MAR02053 (EC 1.14.14.1), encoded by CYP3A43 or CYP2D6 or CYP3A5 or CYP2C18 or CYP2E1 or CYP2J2 or CYP19A1 or CYP1B1 or CYP2C9 or CYP2C8 or CYP1A1 or CYP1A2 or CYP4B1 or CYP2U1 or CYP3A4 or CYP3A7 or CYP2C19 or CYP2S1 or CYP4F11 or CYP4Z1 or CYP4F12 or CYP4X1 or CYP4F8 or CYP2B6 or CYP2F1 or CYP2A13 or CYP2A7 or CYP2A6. PMID 12038704, 10337002. KEGG R02356; MetaNetX MNXR103638.
- estrone + H+ + NADPH + O2 → 2-hydroxyestrone + H2O + NADP+ in the cytosol. MAR02055 (EC 1.14.13.67), encoded by CYP3A4. PMID 9380738, 1449532, 9380738, 1449532, 9380738, 1449532, 9380738, 1449532. KEGG R02355; MetaNetX MNXR103523.
- 2-hydroxyestrone + SAM ⇌ 2-methoxyestrone + H+ + SAH in the cytosol. MAR02058 (EC 2.1.1.6), encoded by COMT or LRRC51 or TOMT. PMID 11559542, 9380738, 11559542, 9380738, 9380738, 11559542, 11559542, 9380738. KEGG R04762; MetaNetX MNXR103527.
- 2-hydroxy-3-methoxyestrone + H+ + SAH ⇌ 2-hydroxyestrone + SAM in the cytosol. MAR02060 (EC 2.1.1.6), encoded by COMT or LRRC51 or TOMT. PMID 9380738, 9380738, 11559542, 11559542, 9380738, 9380738, 11559542, 11559542. MetaNetX MNXR103528.
- 2-hydroxyestrone + H+ + H2O2 ⇌ estrone-2,3-semiquinone + 2 H2O in the cytosol. MAR02061 (EC 1.11.1.7, 1.11.1.8, 1.11.2.2), encoded by MPO or TPO or PRDX6 or EPX or LPO.
- estrone-2,3-semiquinone + O2 → estrone-2,3-quinone + H+ + O2- in the cytosol. MAR02064, no gene assigned. PMID 9380738, 9380738, 9380738. MetaNetX MNXR103532.
- estradiol-17beta + H+ + NADPH + O2 → 2-hydroxyestradiol-17beta + H2O + NADP+ in the endoplasmic reticulum. MAR02043 (EC 1.14.14.1), encoded by CYP3A43 or CYP2D6 or CYP3A5 or CYP2C18 or CYP2E1 or CYP2J2 or CYP19A1 or CYP1B1 or CYP2C9 or CYP2C8 or CYP1A1 or CYP1A2 or CYP4B1 or CYP2U1 or CYP3A4 or CYP3A7 or CYP2C19 or CYP2S1 or CYP4F11 or CYP4Z1 or CYP4F12 or CYP4X1 or CYP4F8 or CYP2B6 or CYP2F1 or CYP2A13 or CYP2A7 or CYP2A6. PMID 9380738. KEGG R03090; MetaNetX MNXR103767.
- estradiol-17beta + H+ + NADPH + O2 → 4-hydroxy-17beta-estradiol + H2O + NADP+ in the endoplasmic reticulum. MAR02047 (EC 1.14.13.67), encoded by CYP3A4. PMID 1449532, 9380738, 9380738, 1449532, 1449532, 9380738, 9380738, 1449532. Closed in the default model.
- estrone + H+ + NADPH + O2 → 4-hydroxyestrone + H2O + NADP+ in the endoplasmic reticulum. MAR02051 (EC 1.14.13.67), encoded by CYP3A4. PMID 9380738, 1449532, 9380738, 9380738, 9380738, 1449532, 1449532, 1449532. MetaNetX MNXR103522.
- 4-hydroxyestrone + H+ + H2O2 ⇌ estrone-3,4-semiquinone + 2 H2O in the endoplasmic reticulum. MAR02078 (EC 1.11.1.7, 1.11.1.8, 1.11.2.2), encoded by MPO or TPO or PRDX6 or EPX or LPO.
- estrone + H+ + NADPH + O2 → 16alpha-hydroxyestrone + H2O + NADP+ in the endoplasmic reticulum. MAR02054 (EC 1.14.14.1), encoded by CYP3A43 or CYP2D6 or CYP3A5 or CYP2C18 or CYP2E1 or CYP2J2 or CYP19A1 or CYP1B1 or CYP2C9 or CYP2C8 or CYP1A1 or CYP1A2 or CYP4B1 or CYP2U1 or CYP3A4 or CYP3A7 or CYP2C19 or CYP2S1 or CYP4F11 or CYP4Z1 or CYP4F12 or CYP4X1 or CYP4F8 or CYP2B6 or CYP2F1 or CYP2A13 or CYP2A7 or CYP2A6. PMID 12038704, 10337002. KEGG R02356; MetaNetX MNXR103638.
- estrone + H+ + NADPH + O2 → 2-hydroxyestrone + H2O + NADP+ in the endoplasmic reticulum. MAR02057 (EC 1.14.13.67), encoded by CYP3A4. PMID 9380738, 1449532, 9380738, 1449532, 9380738, 1449532, 9380738, 1449532. KEGG R02355; MetaNetX MNXR103523.
- 2-hydroxyestrone + SAM ⇌ 2-methoxyestrone + H+ + SAH in the endoplasmic reticulum. MAR02059 (EC 2.1.1.6), encoded by COMT or LRRC51 or TOMT. PMID 11559542, 9380738, 11559542, 9380738, 9380738, 11559542, 11559542, 9380738. KEGG R04762; MetaNetX MNXR103527.
- 2-hydroxyestrone + H+ + H2O2 ⇌ estrone-2,3-semiquinone + 2 H2O in the endoplasmic reticulum. MAR02063 (EC 1.11.1.7, 1.11.1.8, 1.11.2.2), encoded by MPO or TPO or PRDX6 or EPX or LPO.
- 2-hydroxyestrone-1-S-glutathione ⇌ estrone-2,3-quinone + GSH in the mitochondria. MAR02069 (EC 2.5.1.18), encoded by MGST1 or GSTO2 or GSTP1 or MGST2 or GSTT2 or GSTZ1 or GSTT2B or GSTM1 or GSTM5 or GSTM3 or MGST3 or GSTO1 or HPGDS or GSTM4 or GSTA4 or GSTA3 or GSTA5 or GSTK1 or GSTM2 or GSTA1 or GSTA2. PMID 9380738, 12119004, 12119004, 12119004, 12119004, 9380738, 9380738, 9380738. MetaNetX MNXR103548.
- 2-hydroxyestrone-4-S-glutathione ⇌ estrone-2,3-quinone + GSH in the mitochondria. MAR02073 (EC 2.5.1.18), encoded by MGST1 or GSTO2 or GSTP1 or MGST2 or GSTT2 or GSTZ1 or GSTT2B or GSTM1 or GSTM5 or GSTM3 or MGST3 or GSTO1 or HPGDS or GSTM4 or GSTA4 or GSTA3 or GSTA5 or GSTK1 or GSTM2 or GSTA1 or GSTA2. PMID 9380738. MetaNetX MNXR103651.
- 4-hydroxyestrone-2-S-glutathione ⇌ estrone-3,4-quinone + GSH in the mitochondria. MAR02084 (EC 2.5.1.18), encoded by MGST1 or GSTO2 or GSTP1 or MGST2 or GSTT2 or GSTZ1 or GSTT2B or GSTM1 or GSTM5 or GSTM3 or MGST3 or GSTO1 or HPGDS or GSTM4 or GSTA4 or GSTA3 or GSTA5 or GSTK1 or GSTM2 or GSTA1 or GSTA2. PMID 9380738, 12119004, 12119004, 12119004, 9380738, 12119004, 9380738, 9380738. MetaNetX MNXR103550.
- 17beta-estradiol-3,4-quinone + GSH ⇌ 4-hydroxy-17beta-estradiol-2-S-glutathione in the mitochondria. MAR02096 (EC 2.5.1.18), encoded by MGST1 or GSTO2 or GSTP1 or MGST2 or GSTT2 or GSTZ1 or GSTT2B or GSTM1 or GSTM5 or GSTM3 or MGST3 or GSTO1 or HPGDS or GSTM4 or GSTA4 or GSTA3 or GSTA5 or GSTK1 or GSTM2 or GSTA1 or GSTA2. PMID 12119004, 9380738, 9380738, 12119004, 9380738, 12119004, 9380738, 12119004. MetaNetX MNXR103549.
- 17beta-estradiol-2,3-quinone + GSH ⇌ 2-hydroxy-17beta-estradiol-4-S-glutathione in the mitochondria. MAR02107 (EC 2.5.1.18), encoded by MGST1 or GSTO2 or GSTP1 or MGST2 or GSTT2 or GSTZ1 or GSTT2B or GSTM1 or GSTM5 or GSTM3 or MGST3 or GSTO1 or HPGDS or GSTM4 or GSTA4 or GSTA3 or GSTA5 or GSTK1 or GSTM2 or GSTA1 or GSTA2. PMID 9705753. MetaNetX MNXR103529.
- 17beta-estradiol-2,3-quinone + GSH ⇌ 2-hydroxy-17beta-estradiol-1-S-glutathione in the mitochondria. MAR02111 (EC 2.5.1.18), encoded by MGST1 or GSTO2 or GSTP1 or MGST2 or GSTT2 or GSTZ1 or GSTT2B or GSTM1 or GSTM5 or GSTM3 or MGST3 or GSTO1 or HPGDS or GSTM4 or GSTA4 or GSTA3 or GSTA5 or GSTK1 or GSTM2 or GSTA1 or GSTA2. PMID 9380738. MetaNetX MNXR103650.
- 2-hydroxyestrone-1-S-glutathione ⇌ estrone-2,3-quinone + GSH in the endoplasmic reticulum. MAR02070 (EC 2.5.1.18), encoded by MGST1 or GSTO2 or GSTP1 or MGST2 or GSTT2 or GSTZ1 or GSTT2B or GSTM1 or GSTM5 or GSTM3 or MGST3 or GSTO1 or HPGDS or GSTM4 or GSTA4 or GSTA3 or GSTA5 or GSTK1 or GSTM2 or GSTA1 or GSTA2. PMID 9380738, 12119004, 12119004, 12119004, 12119004, 9380738, 9380738, 9380738. MetaNetX MNXR103548.
- 2-hydroxyestrone-4-S-glutathione ⇌ estrone-2,3-quinone + GSH in the endoplasmic reticulum. MAR02074 (EC 2.5.1.18), encoded by MGST1 or GSTO2 or GSTP1 or MGST2 or GSTT2 or GSTZ1 or GSTT2B or GSTM1 or GSTM5 or GSTM3 or MGST3 or GSTO1 or HPGDS or GSTM4 or GSTA4 or GSTA3 or GSTA5 or GSTK1 or GSTM2 or GSTA1 or GSTA2. PMID 9380738. MetaNetX MNXR103651.
- 4-hydroxyestrone-2-S-glutathione ⇌ estrone-3,4-quinone + GSH in the endoplasmic reticulum. MAR02085 (EC 2.5.1.18), encoded by MGST1 or GSTO2 or GSTP1 or MGST2 or GSTT2 or GSTZ1 or GSTT2B or GSTM1 or GSTM5 or GSTM3 or MGST3 or GSTO1 or HPGDS or GSTM4 or GSTA4 or GSTA3 or GSTA5 or GSTK1 or GSTM2 or GSTA1 or GSTA2. PMID 9380738, 12119004, 12119004, 12119004, 9380738, 12119004, 9380738, 9380738. MetaNetX MNXR103550.
- 17beta-estradiol-3,4-quinone + GSH ⇌ 4-hydroxy-17beta-estradiol-2-S-glutathione in the endoplasmic reticulum. MAR02097 (EC 2.5.1.18), encoded by MGST1 or GSTO2 or GSTP1 or MGST2 or GSTT2 or GSTZ1 or GSTT2B or GSTM1 or GSTM5 or GSTM3 or MGST3 or GSTO1 or HPGDS or GSTM4 or GSTA4 or GSTA3 or GSTA5 or GSTK1 or GSTM2 or GSTA1 or GSTA2. PMID 12119004, 9380738, 9380738, 12119004, 9380738, 12119004, 9380738, 12119004. MetaNetX MNXR103549.
- 17beta-estradiol-2,3-quinone + GSH ⇌ 2-hydroxy-17beta-estradiol-4-S-glutathione in the endoplasmic reticulum. MAR02108 (EC 2.5.1.18), encoded by MGST1 or GSTO2 or GSTP1 or MGST2 or GSTT2 or GSTZ1 or GSTT2B or GSTM1 or GSTM5 or GSTM3 or MGST3 or GSTO1 or HPGDS or GSTM4 or GSTA4 or GSTA3 or GSTA5 or GSTK1 or GSTM2 or GSTA1 or GSTA2. PMID 9705753. MetaNetX MNXR103529.
- 17beta-estradiol-2,3-quinone + GSH ⇌ 2-hydroxy-17beta-estradiol-1-S-glutathione in the endoplasmic reticulum. MAR02112 (EC 2.5.1.18), encoded by MGST1 or GSTO2 or GSTP1 or MGST2 or GSTT2 or GSTZ1 or GSTT2B or GSTM1 or GSTM5 or GSTM3 or MGST3 or GSTO1 or HPGDS or GSTM4 or GSTA4 or GSTA3 or GSTA5 or GSTK1 or GSTM2 or GSTA1 or GSTA2. PMID 9380738. MetaNetX MNXR103650.
- 2-hydroxyestrone-1-S-glutathione ⇌ estrone-2,3-quinone + GSH in the peroxisome. MAR02071 (EC 2.5.1.18), encoded by MGST1 or GSTO2 or GSTP1 or MGST2 or GSTT2 or GSTZ1 or GSTT2B or GSTM1 or GSTM5 or GSTM3 or MGST3 or GSTO1 or HPGDS or GSTM4 or GSTA4 or GSTA3 or GSTA5 or GSTK1 or GSTM2 or GSTA1 or GSTA2. PMID 9380738, 12119004, 12119004, 12119004, 12119004, 9380738, 9380738, 9380738. MetaNetX MNXR103548.
- 2-hydroxyestrone-4-S-glutathione ⇌ estrone-2,3-quinone + GSH in the peroxisome. MAR02075 (EC 2.5.1.18), encoded by MGST1 or GSTO2 or GSTP1 or MGST2 or GSTT2 or GSTZ1 or GSTT2B or GSTM1 or GSTM5 or GSTM3 or MGST3 or GSTO1 or HPGDS or GSTM4 or GSTA4 or GSTA3 or GSTA5 or GSTK1 or GSTM2 or GSTA1 or GSTA2. PMID 9380738. MetaNetX MNXR103651.
- 4-hydroxyestrone-2-S-glutathione ⇌ estrone-3,4-quinone + GSH in the peroxisome. MAR02086 (EC 2.5.1.18), encoded by MGST1 or GSTO2 or GSTP1 or MGST2 or GSTT2 or GSTZ1 or GSTT2B or GSTM1 or GSTM5 or GSTM3 or MGST3 or GSTO1 or HPGDS or GSTM4 or GSTA4 or GSTA3 or GSTA5 or GSTK1 or GSTM2 or GSTA1 or GSTA2. PMID 9380738, 12119004, 12119004, 12119004, 9380738, 12119004, 9380738, 9380738. MetaNetX MNXR103550.
- 17beta-estradiol-3,4-quinone + GSH ⇌ 4-hydroxy-17beta-estradiol-2-S-glutathione in the peroxisome. MAR02098 (EC 2.5.1.18), encoded by MGST1 or GSTO2 or GSTP1 or MGST2 or GSTT2 or GSTZ1 or GSTT2B or GSTM1 or GSTM5 or GSTM3 or MGST3 or GSTO1 or HPGDS or GSTM4 or GSTA4 or GSTA3 or GSTA5 or GSTK1 or GSTM2 or GSTA1 or GSTA2. PMID 12119004, 9380738, 9380738, 12119004, 9380738, 12119004, 9380738, 12119004. MetaNetX MNXR103549.
- 17beta-estradiol-2,3-quinone + GSH ⇌ 2-hydroxy-17beta-estradiol-4-S-glutathione in the peroxisome. MAR02109 (EC 2.5.1.18), encoded by MGST1 or GSTO2 or GSTP1 or MGST2 or GSTT2 or GSTZ1 or GSTT2B or GSTM1 or GSTM5 or GSTM3 or MGST3 or GSTO1 or HPGDS or GSTM4 or GSTA4 or GSTA3 or GSTA5 or GSTK1 or GSTM2 or GSTA1 or GSTA2. PMID 9705753. MetaNetX MNXR103529.
- 17beta-estradiol-2,3-quinone + GSH ⇌ 2-hydroxy-17beta-estradiol-1-S-glutathione in the peroxisome. MAR02113 (EC 2.5.1.18), encoded by MGST1 or GSTO2 or GSTP1 or MGST2 or GSTT2 or GSTZ1 or GSTT2B or GSTM1 or GSTM5 or GSTM3 or MGST3 or GSTO1 or HPGDS or GSTM4 or GSTA4 or GSTA3 or GSTA5 or GSTK1 or GSTM2 or GSTA1 or GSTA2. PMID 9380738. MetaNetX MNXR103650.
- 17beta-estradiol-3,4-semiquinone + 2 H2O → 4-hydroxy-17beta-estradiol + H2O2 in the lysosome. MAR02089 (EC 1.11.1.7, 1.11.1.8, 1.11.2.2), encoded by MPO or TPO or PRDX6 or EPX or LPO. Closed in the default model.
- 17beta-estradiol-3,4-semiquinone + O2 → 17beta-estradiol-3,4-quinone + O2- in the cytosol. MAR02091, no gene assigned. PMID 9380738, 9380738, 9380738. MetaNetX MNXR103535.
- 17beta-estradiol-2,3-semiquinone + 2 H2O ⇌ 2-hydroxyestradiol-17beta + H+ + H2O2 in the lysosome. MAR02100 (EC 1.11.1.7, 1.11.1.8, 1.11.2.2), encoded by MPO or TPO or PRDX6 or EPX or LPO.
- 17beta-estradiol-2,3-semiquinone + O2 → 17beta-estradiol-2,3-quinone + H+ + O2- in the cytosol. MAR02102, no gene assigned. PMID 9380738, 9380738, 9380738. MetaNetX MNXR103534.

Genes: CYP3A43, CYP2D6, CYP3A5, CYP2C18, CYP2E1, CYP2J2, CYP19A1, CYP1B1, CYP2C9, CYP2C8, CYP1A1, CYP1A2, CYP4B1, CYP2U1, CYP3A4, CYP3A7, CYP2C19, CYP2S1, CYP4F11, CYP4Z1, CYP4F12, CYP4X1, CYP4F8, CYP2B6, CYP2F1, CYP2A13, CYP2A7, CYP2A6, CYP3A7-CYP3A51P, HSD17B6, HSD17B2, HSD17B1, HSD17B7, HSD17B12, HSD17B11, HSD17B8, SULT1E1, SULT1A1, SULT1A3, ARSD, STS, ARSL, COMT, LRRC51, TOMT, MPO, TPO, PRDX6, EPX, LPO, MGST1, GSTO2, GSTP1, MGST2, GSTT2, GSTZ1, GSTT2B, GSTM1, GSTM5, GSTM3, MGST3, GSTO1, HPGDS, GSTM4, GSTA4, GSTA3, GSTA5, GSTK1, GSTM2, GSTA1, GSTA2

Subsystem: Estrogen metabolism